One subsystem of CP073105 (sDiegoMart/coralme), a genome-scale metabolic model of an organism or community that the file does not name: 15 reactions and 15 genes.
The model file names no subsystems; reactions are grouped by the subsystem or pathway that their identifiers have in BiGG, VMH, KEGG or MetaCyc, so a group may be only a fragment of its pathway.

reaction | equation | compartment | EC | gene rule | PMID
Aspartate kinase | ATP + L-Aspartate ⇌ ADP + 4-Phospho-L-aspartate | cytosol | 2.7.2.4 | G_PA14_52580 | -
Aspartate-semialdehyde dehydrogenase | Phosphate + Nicotinamide adenine dinucleotide phosphate + L-Aspartate 4-semialdehyde ⇌ H+ + Nicotinamide adenine dinucleotide phosphate - reduced + 4-Phospho-L-aspartate | cytosol | 1.2.1.11 | G_PA14_23800 | -
Homoserine kinase | ATP + L-Homoserine → ADP + H+ + O-Phospho-L-homoserine | cytosol | 2.7.1.39, 3.1.3.3 | G_PA14_72510 or G_PA14_41830 | -
Threonine synthase | H2O + O-Phospho-L-homoserine → Phosphate + L-Threonine | cytosol | 4.2.3.1 | G_PA14_16090 | -
Succinyl-diaminopimelate desuccinylase | H2O + N-Succinyl-LL-2,6-diaminoheptanedioate → Succinate + LL-2,6-Diaminoheptanedioate | cytosol | 3.5.1.18 | G_PA14_49380 | -
Diaminopimelate epimerase | LL-2,6-Diaminoheptanedioate ⇌ Meso-2,6-Diaminoheptanedioate | cytosol | 5.1.1.7 | G_PA14_69690 | -
Diaminopimelate decarboxylase | H+ + Meso-2,6-Diaminoheptanedioate → CO2 + L-Lysine | cytosol | 4.1.1.20 | G_PA14_69670 | -
Lysine decarboxylase | H+ + L-Lysine → CO2 + 1,5-Diaminopentane | cytosol | 4.1.1.18, 4.1.1.19 | G_PA14_41020 | -
Succinyldiaminopimelate transaminase | 2-Oxoglutarate + N-Succinyl-LL-2,6-diaminoheptanedioate ⇌ L-Glutamate + N-Succinyl-2-L-amino-6-oxoheptanedioate | cytosol | 2.6.1.17, 2.6.1.11 | G_PA14_17030 | -
L-2-amino-3-oxobutanoate decarboxylation (spontaneous) | H+ + L-2-Amino-3-oxobutanoate → CO2 + Aminoacetone | cytosol | 1.1.1.381 | G_PA_s0001 | -
Aminopropanol dehydrogenase reversible | H+ + Nicotinamide adenine dinucleotide - reduced + Aminoacetone ⇌ Nicotinamide adenine dinucleotide + 1-Aminopropan-2-ol | cytosol | 1.1.1.75, 2.3.1.37 | - | -
Homoserine dehydrogenase (NADPH) | Nicotinamide adenine dinucleotide phosphate + L-Homoserine ⇌ H+ + Nicotinamide adenine dinucleotide phosphate - reduced + L-Aspartate 4-semialdehyde | cytosol | 1.1.1.3 | G_PA14_16070 | -
Dihydrodipicolinate synthase | Pyruvate + L-Aspartate 4-semialdehyde → 2 H2O + H+ + 2,3-Dihydrodipicolinate | cytosol | 2.5.1.72, 4.3.3.7 | G_PA14_51270 | -
Dihydrodipicolinate reductase (NADPH) | H+ + Nicotinamide adenine dinucleotide phosphate - reduced + 2,3-Dihydrodipicolinate → Nicotinamide adenine dinucleotide phosphate + 2,3,4,5-Tetrahydrodipicolinate | cytosol | 1.3.1.26, 1.17.1.8 | G_PA14_62940 | -
Tetrahydrodipicolinate succinylase | H2O + Succinyl-CoA + 2,3,4,5-Tetrahydrodipicolinate → Coenzyme A + N-Succinyl-2-L-amino-6-oxoheptanedioate | cytosol | 2.3.1.117 | G_PA14_16950 | -

Genes: G_PA14_52580, G_PA14_69670, G_PA14_69690, G_PA14_62940, G_PA14_51270, G_PA14_72510, G_PA14_41830, G_PA14_41020, G_PA14_49380, G_PA14_17030, G_PA14_16950, G_PA14_16090, G_PA14_23800, G_PA_s0001, G_PA14_16070

Subsystem: Threonine and Lysine Metabolism